ModelinRefCondition_cmp (SystemsBioinformatics/cbmpy): Histidine metabolism
Organism: an organism or community that the file does not name
10 reactions.
The model file names no subsystems; reactions are grouped by the subsystem or pathway that their identifiers have in BiGG, VMH, KEGG or MetaCyc, so a group may be only a fragment of its pathway.

- NAD+ + H2O + Imidazole-4-acetaldehyde → 2 H+ + NADH + Imidazole-4-acetate in the cytosol. Imidazole acetaldeyde dehydrogenase (EC 1.2.1.3), no gene assigned.
- ATP + alpha-D-Ribose 5-phosphate ⇌ H+ + AMP + 5-Phospho-alpha-D-ribose 1-diphosphate in the cytosol. phosphoribosylpyrophosphate synthetase (EC 2.7.6.1), no gene assigned.
- ATP + 5-Phospho-alpha-D-ribose 1-diphosphate → Diphosphate + 1-(5-Phosphoribosyl)-ATP in the cytosol. ATP phosphoribosyltransferase (EC 2.4.2.17), no gene assigned.
- H2O + 1-(5-Phosphoribosyl)-ATP → H+ + Diphosphate + 1-(5-Phosphoribosyl)-AMP in the cytosol. phosphoribosyl-ATP pyrophosphatase (EC 3.6.1.31), no gene assigned.
- H2O + 1-(5-Phosphoribosyl)-AMP → 1-(5-Phosphoribosyl)-5-[(5-phosphoribosylamino)methylideneamino]imidazole-4-carboxamide in the cytosol. phosphoribosyl-AMP cyclohydrolase (EC 3.5.4.19), no gene assigned.
- L-Glutamine + 5-[(5-phospho-1-deoxyribulos-1-ylamino)methylideneamino]-1-(5-phosphoribosyl)imidazole-4-carboxamide → H+ + L-Glutamate + 5-Amino-1-(5-Phospho-D-ribosyl)imidazole-4-carboxamide + D-erythro-1-(Imidazol-4-yl)glycerol 3-phosphate in the cytosol. Imidazole-glycerol-3-phosphate synthase (EC 2.4.2.-, 4.1.3.-, 4.3.2.), no gene assigned.
- D-erythro-1-(Imidazol-4-yl)glycerol 3-phosphate → H2O + 3-(Imidazol-4-yl)-2-oxopropyl phosphate in the cytosol. imidazoleglycerol-phosphate dehydratase (EC 4.2.1.19), no gene assigned.
- L-Glutamate + 3-(Imidazol-4-yl)-2-oxopropyl phosphate → 2-Oxoglutarate + L-Histidinol phosphate in the cytosol. histidinol-phosphate transaminase (EC 2.6.1.9), no gene assigned.
- H2O + L-Histidinol phosphate → Phosphate + L-Histidinol in the cytosol. histidinol-phosphatase (EC 3.1.3.15), no gene assigned.
- 2 NAD+ + H2O + L-Histidinol → 3 H+ + 2 NADH + L-Histidine in the cytosol. histidinol dehydrogenase (EC 1.1.1.23), no gene assigned.